AGORA2 Fusobacterium periodonticum 1 1 41FAA: NAD metabolism
Organism: Fusobacterium periodonticum 1 1 41FAA
13 reactions and 9 genes.

1. L-aspartate oxidase (ASPO1), EC 1.4.3.16
   L-aspartate + H2O + O2 => Hydrogen peroxide + Ammonium + Oxaloacetate  (cytosol)
   Genes: 469621.3.peg.82

2. L-aspartate oxidase (ASPO6), EC 1.4.3.16
   L-aspartate + O2 => Hydrogen peroxide + H+ + Iminoaspartate  (cytosol)
   Genes: 469621.3.peg.82

3. quinolinate synthase (QULNS), EC 4.1.99.-
   Dihydroxyacetone phosphate + Iminoaspartate => 2 H2O + phosphate + quinolinate(2-)  (cytosol)
   Genes: 469621.3.peg.83

4. Nicotinate-Nucleotide Diphosphorylase (Carboxylating) (NNDPR), EC 2.4.2.19
   2 H+ + 5-Phospho-alpha-D-ribose 1-diphosphate + quinolinate(2-) => CO2 + Nicotinate D-ribonucleotide + Diphosphate  (cytosol)
   Genes: 469621.3.peg.81

5. Nicotinate-Nucleotide Adenylyltransferase (NNATr), EC 2.7.7.1, 2.7.7.18
   ATP + H+ + Nicotinate D-ribonucleotide => Deamino-NAD+ + Diphosphate  (cytosol)
   Genes: 469621.3.peg.883

6. NAD synthase (nh3) (NADS1), EC 6.3.1.5, 6.3.5.1
   ATP + Deamino-NAD+ + Ammonium => AMP + H+ + NAD+ + Diphosphate  (cytosol)
   Genes: 469621.3.peg.1157

7. Nicotinate-nucleotide dimethylbenzimidazole phosphoribosyltransferase (NNDMBRT), EC 2.4.2.21
   5,6-Dimethylbenzimidazole + Nicotinate D-ribonucleotide => N1-(5-Phospho-alpha-D-ribosyl)-5,6-dimethylbenzimidazole + H+ + Nicotinate  (cytosol)
   Genes: 469621.3.peg.2334

8. NAPRTase (NAPRT), EC 2.4.2.11
   H+ + Nicotinate + 5-Phospho-alpha-D-ribose 1-diphosphate => Nicotinate D-ribonucleotide + Diphosphate  (cytosol)
   Genes: 469621.3.peg.1720

9. nucleotide phosphatase (NP1_r), EC 2.4.2.1
   H+ + Nicotinate + alpha-D-Ribose 1-phosphate <=> Nicotinate D-ribonucleoside + phosphate  (cytosol)
   Genes: 469621.3.peg.2320

10. L-aspartate oxidase (ASPO7), EC 1.4.3.16
   L-aspartate + FMN => Reduced FMN + H+ + Iminoaspartate  (cytosol)
   Genes: 469621.3.peg.82

11. NAD Kinase (NADK), EC 2.7.1.23
   ATP + NAD+ => ADP + H+ + NADP+  (cytosol)
   Genes: 469621.3.peg.1017

12. NAD kinase (dTTP) (NADK2), EC 2.7.1.23
   dTTP + NAD+ => dTDP + H+ + NADP+  (cytosol)
   Genes: 469621.3.peg.1017

13. Purine-Nucleoside Phosphorylase (PNP), EC 2.4.2.-, 2.4.2.1
   phosphate + N-Ribosylnicotinamide <=> H+ + Nicotinamide + alpha-D-Ribose 1-phosphate  (cytosol)
   Genes: 469621.3.peg.2320

Genes: 469621.3.peg.82, 469621.3.peg.1017, 469621.3.peg.1157, 469621.3.peg.1720, 469621.3.peg.883, 469621.3.peg.2334, 469621.3.peg.81, 469621.3.peg.2320, 469621.3.peg.83